Fluorobenzoate degradation - Streptomyces sp. S1D4-11
KEGG pathway stsd00364
Organism: Streptomyces sp. S1D4-11 (Prokaryotes > Bacteria > Actinomycetota > Streptomyces)
Projected from a reference pathway through KEGG orthologs, so not all of it need apply to this organism.
Class: Metabolism > Xenobiotics biodegradation and metabolism

[Reactions]
* 2-Bromomaleylacetate => 2-Maleylacetate. 2-Bromomaleylacetate + NADH + H+ <=> 2-Maleylacetate + NAD+ + Bromide (R07781, EC 1.3.1.32). Catalysed by maleylacetate reductase: HEP87_58005.
* 5-Fluoromuconolactone => 2-Maleylacetate. 5-Fluoromuconolactone + H2O <=> 2-Maleylacetate + Hydrofluoric acid (R08120, EC 3.1.1.45). Catalysed by carboxymethylenebutenolidase: HEP87_43435.
* 4-Fluoromuconolactone => 2-Maleylacetate. 4-Fluoromuconolactone + H2O <=> 2-Maleylacetate + Hydrofluoric acid (R08121, EC 3.1.1.45). Catalysed by carboxymethylenebutenolidase: HEP87_43435.
